A KEGG organism pathway
Organism: Carnobacterium maltaromaticum (Prokaryotes > Bacteria > Bacilli > Carnobacterium)
Derived from the reference map by orthology, which does not show that the pathway is active here.

[Reaction sequence 1]
1) Pyruvate => (S)-2-Acetolactate. (S)-2-Acetolactate + CO2 <=> 2 Pyruvate (R00226, EC 2.2.1.6). Catalysed by acetolactate synthase I/II/III large subunit: alsS (BN424_1210), ilvB (BN424_3607); acetolactate synthase I/III small subunit: ilvN (BN424_3606).
2) (S)-2-Acetolactate <=> 3-Hydroxy-3-methyl-2-oxobutanoic acid (R05071, EC 1.1.1.86). Catalysed by ketol-acid reductoisomerase: ilvC (BN424_3605).
3) 3-Hydroxy-3-methyl-2-oxobutanoic acid => (R)-2,3-Dihydroxy-3-methylbutanoate. (R)-2,3-Dihydroxy-3-methylbutanoate + NADP+ <=> 3-Hydroxy-3-methyl-2-oxobutanoic acid + NADPH + H+ (R04440, EC 1.1.1.86). Catalysed by ketol-acid reductoisomerase: ilvC.
* Alternative to steps 2-3: (S)-2-Acetolactate => (R)-2,3-Dihydroxy-3-methylbutanoate. (R)-2,3-Dihydroxy-3-methylbutanoate + NADP+ <=> (S)-2-Acetolactate + NADPH + H+ (R04439, EC 1.1.1.86). Catalysed by ketol-acid reductoisomerase: ilvC.
4) (R)-2,3-Dihydroxy-3-methylbutanoate => 3-Methyl-2-oxobutanoic acid. (R)-2,3-Dihydroxy-3-methylbutanoate <=> 3-Methyl-2-oxobutanoic acid + H2O (R04441, EC 4.2.1.9). Catalysed by dihydroxy-acid dehydratase: ilvD (BN424_3608).
5) 3-Methyl-2-oxobutanoic acid <=> L-Valine. L-Valine + 2-Oxoglutarate <=> 3-Methyl-2-oxobutanoic acid + L-Glutamate (R01214, EC 2.6.1.42). Catalysed by branched-chain amino acid aminotransferase: ilvE (BN424_3440).
6) New starting compound: 2-Oxobutanoate => (S)-2-Aceto-2-hydroxybutanoate. Pyruvate + 2-Oxobutanoate <=> (S)-2-Aceto-2-hydroxybutanoate + CO2 (R08648, EC 2.2.1.6). Catalysed by acetolactate synthase I/II/III large subunit: alsS, ilvB; acetolactate synthase I/III small subunit: ilvN.
7) (S)-2-Aceto-2-hydroxybutanoate <=> (R)-3-Hydroxy-3-methyl-2-oxopentanoate (R05069, EC 1.1.1.86). Catalysed by ketol-acid reductoisomerase: ilvC.
8) (R)-3-Hydroxy-3-methyl-2-oxopentanoate => (R)-2,3-Dihydroxy-3-methylpentanoate. (R)-2,3-Dihydroxy-3-methylpentanoate + NADP+ <=> (R)-3-Hydroxy-3-methyl-2-oxopentanoate + NADPH + H+ (R05068, EC 1.1.1.86). Catalysed by ketol-acid reductoisomerase: ilvC.
9) (R)-2,3-Dihydroxy-3-methylpentanoate => (S)-3-Methyl-2-oxopentanoic acid. (R)-2,3-Dihydroxy-3-methylpentanoate <=> (S)-3-Methyl-2-oxopentanoic acid + H2O (R05070, EC 4.2.1.9). Catalysed by dihydroxy-acid dehydratase: ilvD.
10) (S)-3-Methyl-2-oxopentanoic acid <=> L-Isoleucine. L-Isoleucine + 2-Oxoglutarate <=> (S)-3-Methyl-2-oxopentanoic acid + L-Glutamate (R02199, EC 2.6.1.42). Catalysed by branched-chain amino acid aminotransferase: ilvE.

[Reaction sequence 2]
1) L-Aspartate => 4-Phospho-L-aspartate. ATP + L-Aspartate <=> ADP + 4-Phospho-L-aspartate (R00480, EC 2.7.2.4). Catalysed by aspartate kinase: lysC (BN424_2403), yclM (BN424_680).
2) 4-Phospho-L-aspartate => L-Aspartate 4-semialdehyde. L-Aspartate 4-semialdehyde + Orthophosphate + NADP+ <=> 4-Phospho-L-aspartate + NADPH + H+ (R02291, EC 1.2.1.11). Catalysed by aspartate-semialdehyde dehydrogenase: asd (BN424_1414).
3) L-Aspartate 4-semialdehyde => (2S,4S)-4-Hydroxy-2,3,4,5-tetrahydrodipicolinate. L-Aspartate 4-semialdehyde + Pyruvate <=> (2S,4S)-4-Hydroxy-2,3,4,5-tetrahydrodipicolinate + H2O (R10147, EC 4.3.3.7). Catalysed by 4-hydroxy-tetrahydrodipicolinate synthase: dapA (BN424_1415).
4) (2S,4S)-4-Hydroxy-2,3,4,5-tetrahydrodipicolinate => 2,3,4,5-Tetrahydrodipicolinate. 2,3,4,5-Tetrahydrodipicolinate + NAD+ + H2O <=> (2S,4S)-4-Hydroxy-2,3,4,5-tetrahydrodipicolinate + NADH + H+ (R04198, EC 1.17.1.8). Catalysed by 4-hydroxy-tetrahydrodipicolinate reductase: dapB (BN424_1546). Alternatively: 2,3,4,5-Tetrahydrodipicolinate + NADP+ + H2O <=> (2S,4S)-4-Hydroxy-2,3,4,5-tetrahydrodipicolinate + NADPH + H+ (R04199, EC 1.17.1.8). Catalysed by 4-hydroxy-tetrahydrodipicolinate reductase: dapB.
5) 2,3,4,5-Tetrahydrodipicolinate => N-Acetyl-L-2-amino-6-oxopimelate. 2,3,4,5-Tetrahydrodipicolinate + Acetyl-CoA + H2O <=> N-Acetyl-L-2-amino-6-oxopimelate + CoA (R04364, EC 2.3.1.89). Catalysed by tetrahydrodipicolinate N-acetyltransferase: dapD (BN424_2231).
6) N-Acetyl-L-2-amino-6-oxopimelate => N6-Acetyl-LL-2,6-diaminoheptanedioate. N6-Acetyl-LL-2,6-diaminoheptanedioate + 2-Oxoglutarate <=> N-Acetyl-L-2-amino-6-oxopimelate + L-Glutamate (R04467, EC 2.6.1.-). Catalysed by aminotransferase: aspC (BN424_2415).
7) N6-Acetyl-LL-2,6-diaminoheptanedioate => LL-2,6-Diaminoheptanedioate. N6-Acetyl-LL-2,6-diaminoheptanedioate + H2O <=> Acetate + LL-2,6-Diaminoheptanedioate (R02733, EC 3.5.1.47). Catalysed by N-acetyldiaminopimelate deacetylase: hipO (BN424_2230).
8) LL-2,6-Diaminoheptanedioate <=> meso-2,6-Diaminoheptanedioate (R02735, EC 5.1.1.7). Catalysed by diaminopimelate epimerase: dapF (BN424_1208).
9) meso-2,6-Diaminoheptanedioate => L-Lysine. meso-2,6-Diaminoheptanedioate <=> L-Lysine + CO2 (R00451, EC 4.1.1.20). Catalysed by diaminopimelate decarboxylase: lysA (BN424_1526).

[Reaction sequence 3]
1) Chorismate => Anthranilate. Chorismate + Ammonia <=> Anthranilate + Pyruvate + H2O (R00985, EC 4.1.3.27). Catalysed by anthranilate synthase component I: BN424_1685; anthranilate synthase component II: pabA (BN424_1684). Alternatively: Chorismate + L-Glutamine <=> Anthranilate + Pyruvate + L-Glutamate (R00986, EC 4.1.3.27). Catalysed by anthranilate synthase component I: BN424_1685; anthranilate synthase component II: pabA.
2) Anthranilate => N-(5-Phospho-D-ribosyl)anthranilate. N-(5-Phospho-D-ribosyl)anthranilate + Diphosphate <=> Anthranilate + 5-Phospho-alpha-D-ribose 1-diphosphate (R01073, EC 2.4.2.18). Catalysed by anthranilate phosphoribosyltransferase: trpD (BN424_1683).
3) N-(5-Phospho-D-ribosyl)anthranilate <=> 1-(2-Carboxyphenylamino)-1-deoxy-D-ribulose 5-phosphate (R03509, EC 5.3.1.24). Catalysed by phosphoribosylanthranilate isomerase: trpF (BN424_1681).
4) 1-(2-Carboxyphenylamino)-1-deoxy-D-ribulose 5-phosphate => Indoleglycerol phosphate. 1-(2-Carboxyphenylamino)-1-deoxy-D-ribulose 5-phosphate <=> Indoleglycerol phosphate + CO2 + H2O (R03508, EC 4.1.1.48). Catalysed by indole-3-glycerol phosphate synthase: trpC (BN424_1682).
5) Indoleglycerol phosphate => L-Tryptophan. L-Serine + Indoleglycerol phosphate <=> L-Tryptophan + D-Glyceraldehyde 3-phosphate + H2O (R02722, EC 4.2.1.20). Catalysed by tryptophan synthase alpha chain: trpA (BN424_1679); tryptophan synthase beta chain: trpB (BN424_1680).

[Reaction sequence 4]
1) Glycerone phosphate <=> D-Glyceraldehyde 3-phosphate. D-Glyceraldehyde 3-phosphate <=> Glycerone phosphate (R01015, EC 5.3.1.1). Catalysed by triosephosphate isomerase (TIM): tpiA (BN424_2691).
2) D-Glyceraldehyde 3-phosphate <=> 3-Phospho-D-glyceroyl phosphate. D-Glyceraldehyde 3-phosphate + Orthophosphate + NAD+ <=> 3-Phospho-D-glyceroyl phosphate + NADH + H+ (R01061, EC 1.2.1.12). Catalysed by glyceraldehyde 3-phosphate dehydrogenase (phosphorylating): gap (BN424_2693).
3) 3-Phospho-D-glyceroyl phosphate <=> 3-Phospho-D-glycerate. ATP + 3-Phospho-D-glycerate <=> ADP + 3-Phospho-D-glyceroyl phosphate (R01512, EC 2.7.2.3). Catalysed by phosphoglycerate kinase: pgk (BN424_2692).
4) 3-Phospho-D-glycerate <=> 2-Phospho-D-glycerate. 2-Phospho-D-glycerate <=> 3-Phospho-D-glycerate (R01518, EC 5.4.2.11, 5.4.2.12). Catalysed by 2,3-bisphosphoglycerate-dependent phosphoglycerate mutase: gpmA (BN424_2945), glpQ (BN424_3117); 2,3-bisphosphoglycerate-independent phosphoglycerate mutase: gpmI (BN424_2690).
5) 2-Phospho-D-glycerate <=> Phosphoenolpyruvate. 2-Phospho-D-glycerate <=> Phosphoenolpyruvate + H2O (R00658, EC 4.2.1.11). Catalysed by enolase 1/2/3: eno (BN424_2689).
6) Phosphoenolpyruvate => Pyruvate. ATP + Pyruvate <=> ADP + Phosphoenolpyruvate (R00200, EC 2.7.1.40). Catalysed by pyruvate kinase: pyk (BN424_1517).

[Reaction sequence 5]
1) L-Aspartate => 4-Phospho-L-aspartate. Reaction R00480 (lysC, yclM), as in step 1 of reaction sequence 2.
2) 4-Phospho-L-aspartate => L-Aspartate 4-semialdehyde. Reaction R02291 (asd), as in step 2 of reaction sequence 2.
3) L-Aspartate 4-semialdehyde => L-Homoserine. L-Homoserine + NAD+ <=> L-Aspartate 4-semialdehyde + NADH + H+ (R01773, EC 1.1.1.3). Catalysed by homoserine dehydrogenase: hdhCP (BN424_2413). Alternatively: L-Homoserine + NADP+ <=> L-Aspartate 4-semialdehyde + NADPH + H+ (R01775, EC 1.1.1.3). Catalysed by homoserine dehydrogenase: hdhCP.
4) L-Homoserine => O-Phospho-L-homoserine. ATP + L-Homoserine <=> ADP + O-Phospho-L-homoserine (R01771, EC 2.7.1.39). Catalysed by homoserine kinase: thrB (BN424_2412).
5) O-Phospho-L-homoserine => L-Threonine. O-Phospho-L-homoserine + H2O <=> L-Threonine + Orthophosphate (R01466, EC 4.2.3.1). Catalysed by threonine synthase: thrC (BN424_285).

[Reaction sequence 6]
1) L-Glutamate => N-Acetyl-L-glutamate. Acetyl-CoA + L-Glutamate <=> CoA + N-Acetyl-L-glutamate (R00259, EC 2.3.1.1). Catalysed by glutamate N-acetyltransferase / amino-acid N-acetyltransferase: argJ (BN424_1555).
2) N-Acetyl-L-glutamate => N-Acetyl-L-glutamate 5-phosphate. ATP + N-Acetyl-L-glutamate <=> ADP + N-Acetyl-L-glutamate 5-phosphate (R02649, EC 2.7.2.8). Catalysed by acetylglutamate kinase: argB (BN424_1556).
3) N-Acetyl-L-glutamate 5-phosphate => N-Acetyl-L-glutamate 5-semialdehyde. N-Acetyl-L-glutamate 5-semialdehyde + Orthophosphate + NADP+ <=> N-Acetyl-L-glutamate 5-phosphate + NADPH + H+ (R03443, EC 1.2.1.38). Catalysed by N-acetyl-gamma-glutamyl-phosphate reductase: argC (BN424_1554).
4) N-Acetyl-L-glutamate 5-semialdehyde => N-Acetylornithine. N-Acetylornithine + 2-Oxoglutarate <=> N-Acetyl-L-glutamate 5-semialdehyde + L-Glutamate (R02283, EC 2.6.1.11). Catalysed by acetylornithine/N-succinyldiaminopimelate aminotransferase: argD (BN424_1557).
5) N-Acetylornithine => L-Ornithine. N-Acetylornithine + L-Glutamate <=> L-Ornithine + N-Acetyl-L-glutamate (R02282, EC 2.3.1.35). Catalysed by glutamate N-acetyltransferase / amino-acid N-acetyltransferase: argJ.

[Reaction sequence 7]
1) D-Fructose 6-phosphate + D-Glyceraldehyde 3-phosphate <=> D-Erythrose 4-phosphate + D-Xylulose 5-phosphate (R01067, EC 2.2.1.1). Catalysed by transketolase: tkt (BN424_1949).
2) D-Erythrose 4-phosphate + D-Fructose 6-phosphate <=> Sedoheptulose 7-phosphate + D-Glyceraldehyde 3-phosphate. Sedoheptulose 7-phosphate + D-Glyceraldehyde 3-phosphate <=> D-Erythrose 4-phosphate + D-Fructose 6-phosphate (R08575, EC 2.2.1.2). Catalysed by transaldolase: tal2 (BN424_242).
3) Sedoheptulose 7-phosphate + D-Glyceraldehyde 3-phosphate <=> D-Ribose 5-phosphate + D-Xylulose 5-phosphate (R01641, EC 2.2.1.1). Catalysed by transketolase: tkt.
4) D-Xylulose 5-phosphate <=> D-Ribulose 5-phosphate. D-Ribulose 5-phosphate <=> D-Xylulose 5-phosphate (R01529, EC 5.1.3.1). Catalysed by ribulose-phosphate 3-epimerase: rpe (BN424_1463).
5) D-Ribulose 5-phosphate <=> D-Ribose 5-phosphate. D-Ribose 5-phosphate <=> D-Ribulose 5-phosphate (R01056, EC 5.3.1.6). Catalysed by ribose 5-phosphate isomerase A: rpiA (BN424_564).

[Reaction sequence 8]
1) Oxaloacetate + Acetyl-CoA => Citrate. Citrate + CoA <=> Acetyl-CoA + H2O + Oxaloacetate (R00351, EC 2.3.3.5). Catalysed by 2-methylcitrate synthase: citZ (BN424_1376), gltA2 (BN424_1709).
2) Citrate => Isocitrate. Citrate <=> cis-Aconitate + H2O (R01325, EC 4.2.1.3). Catalysed by aconitate hydratase A / 2-methylisocitrate dehydratase: acnA (BN424_1375). Then: Isocitrate <=> cis-Aconitate + H2O (R01900, EC 4.2.1.3). Catalysed by aconitate hydratase A / 2-methylisocitrate dehydratase: acnA. Alternatively: Citrate <=> Isocitrate (R01324, EC 4.2.1.3). Catalysed by aconitate hydratase A / 2-methylisocitrate dehydratase: acnA.
3) Isocitrate => 2-Oxoglutarate. Isocitrate + NADP+ <=> Oxalosuccinate + NADPH + H+ (R01899, EC 1.1.1.42). Catalysed by isocitrate dehydrogenase: icd (BN424_1377). Then: Oxalosuccinate <=> 2-Oxoglutarate + CO2 (R00268, EC 1.1.1.42). Catalysed by isocitrate dehydrogenase: icd. Alternatively: Isocitrate + NADP+ <=> 2-Oxoglutarate + CO2 + NADPH + H+ (R00267, EC 1.1.1.42). Catalysed by isocitrate dehydrogenase: icd.

[Reaction sequence 9]
1) L-Glutamate => L-Glutamyl 5-phosphate. ATP + L-Glutamate <=> ADP + L-Glutamyl 5-phosphate (R00239, EC 2.7.2.11). Catalysed by glutamate 5-kinase: proB (BN424_2989).
2) L-Glutamyl 5-phosphate => L-Glutamate 5-semialdehyde. L-Glutamate 5-semialdehyde + Orthophosphate + NADP+ <=> L-Glutamyl 5-phosphate + NADPH + H+ (R03313, EC 1.2.1.41). Catalysed by glutamate-5-semialdehyde dehydrogenase: proA (BN424_2990).
3) L-Glutamate 5-semialdehyde => (S)-1-Pyrroline-5-carboxylate. L-Glutamate 5-semialdehyde <=> (S)-1-Pyrroline-5-carboxylate + H2O (R03314). Non-enzymatic.
4) (S)-1-Pyrroline-5-carboxylate => L-Proline. L-Proline + NADP+ <=> (S)-1-Pyrroline-5-carboxylate + NADPH + H+ (R01251, EC 1.5.1.2). Catalysed by pyrroline-5-carboxylate reductase: proC (BN424_1399), proC (BN424_3335).

[Reaction sequence 10]
1) Carbamoyl phosphate + L-Ornithine => L-Citrulline. Carbamoyl phosphate + L-Ornithine <=> Orthophosphate + L-Citrulline (R01398, EC 2.1.3.3). Catalysed by ornithine carbamoyltransferase: argF (BN424_1558), arcB (BN424_274).
2) L-Citrulline + L-Aspartate => N-(L-Arginino)succinate. ATP + L-Citrulline + L-Aspartate <=> AMP + Diphosphate + N-(L-Arginino)succinate (R01954, EC 6.3.4.5). Catalysed by argininosuccinate synthase: argG (BN424_1903).
3) N-(L-Arginino)succinate => L-Arginine + Fumarate. N-(L-Arginino)succinate <=> Fumarate + L-Arginine (R01086, EC 4.3.2.1). Catalysed by argininosuccinate lyase: argH (BN424_1902).

[Reaction sequence 11]
1) L-Serine => O-Acetyl-L-serine. L-Serine + Acetyl-CoA <=> O-Acetyl-L-serine + CoA (R00586, EC 2.3.1.30). Catalysed by serine O-acetyltransferase: cysE (BN424_3485).
2) O-Acetyl-L-serine + Hydrogen sulfide => L-Cysteine. O-Acetyl-L-serine + Hydrogen sulfide <=> L-Cysteine + Acetate (R00897, EC 2.5.1.47). Catalysed by cysteine synthase: cysK (BN424_474), mccA (BN424_58).

[Reaction sequence 12 (genes listed for only part of it)]
1) L-Aspartate => 4-Phospho-L-aspartate. Reaction R00480 (lysC, yclM), as in step 1 of reaction sequence 2.
2) 4-Phospho-L-aspartate => L-Aspartate 4-semialdehyde. Reaction R02291 (asd), as in step 2 of reaction sequence 2.
3) L-Aspartate 4-semialdehyde => (2S,4S)-4-Hydroxy-2,3,4,5-tetrahydrodipicolinate. Reaction R10147 (dapA), as in step 3 of reaction sequence 2.
4) (2S,4S)-4-Hydroxy-2,3,4,5-tetrahydrodipicolinate => 2,3,4,5-Tetrahydrodipicolinate. Reaction R04198 (dapB), as in step 4 of reaction sequence 2. Alternatively: Reaction R04199 (dapB), as in step 4 of reaction sequence 2.
5) 2,3,4,5-Tetrahydrodipicolinate => N-Succinyl-2-L-amino-6-oxoheptanedioate. Reaction R04365. No gene is listed for this step.
6) N-Succinyl-2-L-amino-6-oxoheptanedioate => N-Succinyl-LL-2,6-diaminoheptanedioate. N-Succinyl-LL-2,6-diaminoheptanedioate + 2-Oxoglutarate <=> N-Succinyl-2-L-amino-6-oxoheptanedioate + L-Glutamate (R04475, EC 2.6.1.17). Catalysed by acetylornithine/N-succinyldiaminopimelate aminotransferase: argD.
7) N-Succinyl-LL-2,6-diaminoheptanedioate => LL-2,6-Diaminoheptanedioate. N-Succinyl-LL-2,6-diaminoheptanedioate + H2O <=> Succinate + LL-2,6-Diaminoheptanedioate (R02734, EC 3.5.1.18). Catalysed by succinyl-diaminopimelate desuccinylase: dapE (BN424_3161), arcT (BN424_456).
8) LL-2,6-Diaminoheptanedioate => meso-2,6-Diaminoheptanedioate. Reaction R02735 (dapF), as in step 8 of reaction sequence 2.
9) meso-2,6-Diaminoheptanedioate => L-Lysine. Reaction R00451 (lysA), as in step 9 of reaction sequence 2.

[Reaction sequence 13 (genes listed for only part of it)]
1) L-Aspartate => 4-Phospho-L-aspartate. Reaction R00480 (lysC, yclM), as in step 1 of reaction sequence 2.
2) 4-Phospho-L-aspartate => L-Aspartate 4-semialdehyde. Reaction R02291 (asd), as in step 2 of reaction sequence 2.
3) L-Aspartate 4-semialdehyde => L-Homoserine. Reaction R01773 (hdhCP), as in step 3 of reaction sequence 5. Alternatively: Reaction R01775 (hdhCP), as in step 3 of reaction sequence 5.
4) L-Homoserine => O-Succinyl-L-homoserine. Succinyl-CoA + L-Homoserine <=> CoA + O-Succinyl-L-homoserine (R01777, EC 2.3.1.46). Catalysed by homoserine O-succinyltransferase/O-acetyltransferase: metA (BN424_505).
5) O-Succinyl-L-homoserine => L-Cystathionine. Reaction R03260. No gene is listed for this step.
6) From the product of step 3: L-Homoserine => O-Phospho-L-homoserine. Reaction R01771 (thrB), as in step 4 of reaction sequence 5.
7) O-Phospho-L-homoserine => L-Cystathionine. Reaction R13363. No gene is listed for this step.
8) L-Cystathionine => L-Homocysteine. L-Cystathionine + H2O <=> L-Homocysteine + Ammonia + Pyruvate (R01286, EC 4.4.1.13). Catalysed by cysteine-S-conjugate beta-lyase: metC (BN424_1086), metC (BN424_57); cysteine-S-conjugate beta-lyase: patB (BN424_1025), malY (BN424_363).
9) L-Homocysteine => L-Methionine. 5-Methyltetrahydrofolate + L-Homocysteine <=> Tetrahydrofolate + L-Methionine (R00946, EC 2.1.1.13). Catalysed by methionine synthase / methylenetetrahydrofolate reductase (NADH): yitJ (BN424_1092). Alternatively: 5-Methyltetrahydropteroyltri-L-glutamate + L-Homocysteine <=> Tetrahydropteroyltri-L-glutamate + L-Methionine (R04405, EC 2.1.1.14). Catalysed by 5-methyltetrahydropteroyltriglutamate--homocysteine methyltransferase: metE (BN424_1091).

[Reaction sequence 14 (genes listed for only part of it)]
1) Phosphoenolpyruvate + D-Erythrose 4-phosphate => 2-Dehydro-3-deoxy-D-arabino-heptonate 7-phosphate. Phosphoenolpyruvate + D-Erythrose 4-phosphate + H2O <=> 2-Dehydro-3-deoxy-D-arabino-heptonate 7-phosphate + Orthophosphate (R01826, EC 2.5.1.54). Catalysed by 3-deoxy-7-phosphoheptulonate synthase: aroF (BN424_245).
2) 2-Dehydro-3-deoxy-D-arabino-heptonate 7-phosphate => 3-Dehydroquinate. 2-Dehydro-3-deoxy-D-arabino-heptonate 7-phosphate <=> 3-Dehydroquinate + Orthophosphate (R03083, EC 4.2.3.4). Catalysed by 3-dehydroquinate synthase: BN424_1542, aroB (BN424_246).
3) 3-Dehydroquinate => 3-Dehydroshikimate. 3-Dehydroquinate <=> 3-Dehydroshikimate + H2O (R03084, EC 4.2.1.10). Catalysed by 3-dehydroquinate dehydratase I: aroD (BN424_2883).
4) 3-Dehydroshikimate => Shikimate. Reaction R02413. No gene is listed for this step.
5) Shikimate => Shikimate 3-phosphate. ATP + Shikimate <=> ADP + Shikimate 3-phosphate (R02412, EC 2.7.1.71). Catalysed by shikimate kinase: aroK (BN424_250).
6) Shikimate 3-phosphate => 5-O-(1-Carboxyvinyl)-3-phosphoshikimate. Phosphoenolpyruvate + Shikimate 3-phosphate <=> Orthophosphate + 5-O-(1-Carboxyvinyl)-3-phosphoshikimate (R03460, EC 2.5.1.19). Catalysed by 3-phosphoshikimate 1-carboxyvinyltransferase: aroA (BN424_249).
7) 5-O-(1-Carboxyvinyl)-3-phosphoshikimate => Chorismate. 5-O-(1-Carboxyvinyl)-3-phosphoshikimate <=> Chorismate + Orthophosphate (R01714, EC 4.2.3.5). Catalysed by chorismate synthase: aroC (BN424_247).

[Reaction sequence 15 (genes listed for only part of it)]
1) Pyruvate => (R)-2-Methylmalate. Reaction R07399. No gene is listed for this step.
2) (R)-2-Methylmalate => 2-Methylmaleate. (R)-2-Methylmalate <=> 2-Methylmaleate + H2O (R03896, EC 4.2.1.35). Catalysed by 3-isopropylmalate/(R)-2-methylmalate dehydratase large subunit: leuC (BN424_3602); 3-isopropylmalate/(R)-2-methylmalate dehydratase small subunit: leuD (BN424_3601).
3) 2-Methylmaleate => D-erythro-3-Methylmalate. 2-Methylmaleate + H2O <=> D-erythro-3-Methylmalate (R03898, EC 4.2.1.35). Catalysed by 3-isopropylmalate/(R)-2-methylmalate dehydratase large subunit: leuC; 3-isopropylmalate/(R)-2-methylmalate dehydratase small subunit: leuD.
4) D-erythro-3-Methylmalate => 2-Oxobutanoate. 2-Oxobutanoate + CO2 + NADH + H+ <=> D-erythro-3-Methylmalate + NAD+ (R00994, EC 1.1.1.85). Catalysed by 3-isopropylmalate dehydrogenase: leuB (BN424_3603).

[Reaction sequence 16 (genes listed for only part of it)]
1) L-Methionine => S-Adenosyl-L-methionine. Orthophosphate + Diphosphate + S-Adenosyl-L-methionine <=> ATP + L-Methionine + H2O (R00177, EC 2.5.1.6). Catalysed by S-adenosylmethionine synthetase: metK (BN424_1057).
2) S-Adenosyl-L-methionine => S-Adenosyl-L-homocysteine. Reaction R10404. No gene is listed for this step.
3) S-Adenosyl-L-homocysteine => S-Ribosyl-L-homocysteine. S-Adenosyl-L-homocysteine + H2O <=> S-Ribosyl-L-homocysteine + Adenine (R00194, EC 3.2.2.9). Catalysed by adenosylhomocysteine nucleosidase: mtnN (BN424_1220).
4) S-Ribosyl-L-homocysteine => L-Homocysteine. S-Ribosyl-L-homocysteine <=> (S)-4,5-Dihydroxypentane-2,3-dione + L-Homocysteine (R01291, EC 4.4.1.21). Catalysed by S-ribosylhomocysteine lyase: luxS (BN424_55).
5) L-Homocysteine => L-Cystathionine. Reaction R10305. No gene is listed for this step.
6) L-Cystathionine => L-Cysteine. Reaction R01001. No gene is listed for this step.

[Reaction sequence 17 (genes listed for only part of it)]
1) 3-Phospho-D-glycerate <=> 3-Phosphonooxypyruvate. 3-Phospho-D-glycerate + NAD+ <=> 3-Phosphonooxypyruvate + NADH + H+ (R01513, EC 1.1.1.95). Catalysed by D-3-phosphoglycerate dehydrogenase / 2-oxoglutarate reductase: pdxB (BN424_870).
2) 3-Phosphonooxypyruvate <=> O-Phospho-L-serine. O-Phospho-L-serine + 2-Oxoglutarate <=> 3-Phosphonooxypyruvate + L-Glutamate (R04173, EC 2.6.1.52). Catalysed by phosphoserine aminotransferase: serC (BN424_869).
3) O-Phospho-L-serine => L-Serine. Reaction R00582. No gene is listed for this step.

[Reaction sequence 18 (genes listed for only part of it)]
1) Chorismate <=> Prephenate (R01715, EC 5.4.99.5). Catalysed by chorismate mutase: tyrA (BN424_269).
2) Prephenate => Phenylpyruvate. Prephenate <=> Phenylpyruvate + H2O + CO2 (R01373, EC 4.2.1.51). Catalysed by prephenate dehydratase: pheA (BN424_251).
3) Phenylpyruvate => L-Phenylalanine. Reaction R00694. No gene is listed for this step.

[Reaction sequence 19 (genes listed for only part of it)]
1) D-Ribulose 5-phosphate + Formaldehyde <=> D-arabino-Hex-3-ulose 6-phosphate. Reaction R05338. No gene is listed for this step.
2) D-arabino-Hex-3-ulose 6-phosphate <=> D-Fructose 6-phosphate. Reaction R05339. No gene is listed for this step.
3) D-Fructose 6-phosphate <=> D-Fructose 1,6-bisphosphate. ATP + D-Fructose 6-phosphate <=> ADP + D-Fructose 1,6-bisphosphate (R00756, EC 2.7.1.11). Catalysed by 6-phosphofructokinase 1: pfkA (BN424_1516).
4) D-Fructose 1,6-bisphosphate <=> D-Glyceraldehyde 3-phosphate. D-Fructose 1,6-bisphosphate <=> Glycerone phosphate + D-Glyceraldehyde 3-phosphate (R01068, EC 4.1.2.13). Catalysed by fructose-bisphosphate aldolase, class II: fba (BN424_184).

[Further reactions]
* L-Threonine => 2-Oxobutanoate. L-Threonine <=> 2-Oxobutanoate + Ammonia (R00996, EC 4.3.1.19). Catalysed by threonine dehydratase: ilvA (BN424_3600).
* Prephenate => 3-(4-Hydroxyphenyl)pyruvate. Prephenate + NAD+ <=> 3-(4-Hydroxyphenyl)pyruvate + CO2 + NADH + H+ (R01728, EC 1.3.1.12). Catalysed by prephenate dehydrogenase: tyrA (BN424_248).
* L-Arogenate => L-Phenylalanine. L-Arogenate <=> L-Phenylalanine + H2O + CO2 (R00691, EC 4.2.1.51). Catalysed by prephenate dehydratase: pheA.
* D-Ribose 5-phosphate => 5-Phospho-alpha-D-ribose 1-diphosphate. ATP + D-Ribose 5-phosphate <=> AMP + 5-Phospho-alpha-D-ribose 1-diphosphate (R01049, EC 2.7.6.1). Catalysed by ribose-phosphate pyrophosphokinase: prs2 (BN424_181), prs (BN424_453).
* L-Histidinol phosphate => L-Histidinol. L-Histidinol phosphate + H2O <=> L-Histidinol + Orthophosphate (R03013, EC 3.1.3.15). Catalysed by histidinol-phosphatase (PHP family): hisK2 (BN424_3233).
* Pyruvate => Oxaloacetate. ATP + Pyruvate + HCO3- <=> ADP + Orthophosphate + Oxaloacetate (R00344, EC 6.4.1.1). Catalysed by pyruvate carboxylase: pyc (BN424_1383).
* 3-Methyl-2-oxobutanoic acid => alpha-Isopropylmalate. alpha-Isopropylmalate + CoA <=> Acetyl-CoA + 3-Methyl-2-oxobutanoic acid + H2O (R01213, EC 2.3.3.13). Catalysed by 2-isopropylmalate synthase: leuA (BN424_3604).
* alpha-Isopropylmalate => (2R,3S)-3-Isopropylmalate. (2R,3S)-3-Isopropylmalate <=> alpha-Isopropylmalate (R10170, EC 4.2.1.33). Catalysed by 3-isopropylmalate/(R)-2-methylmalate dehydratase large subunit: leuC; 3-isopropylmalate/(R)-2-methylmalate dehydratase small subunit: leuD.
* (2R,3S)-3-Isopropylmalate => 4-Methyl-2-oxopentanoate. (2R,3S)-3-Isopropylmalate + NAD+ <=> 4-Methyl-2-oxopentanoate + CO2 + NADH + H+ (R10052, EC 1.1.1.85). Catalysed by 3-isopropylmalate dehydrogenase: leuB.
* L-Aspartate => L-Asparagine. ATP + L-Aspartate + Ammonia <=> AMP + Diphosphate + L-Asparagine (R00483, EC 6.3.1.1). Catalysed by aspartate--ammonia ligase: asnA (BN424_2910).
* L-Aspartate => L-Asparagine. ATP + L-Aspartate + L-Glutamine + H2O <=> AMP + Diphosphate + L-Asparagine + L-Glutamate (R00578, EC 6.3.5.4). Catalysed by asparagine synthase (glutamine-hydrolysing): asnB (BN424_2404).
* L-Glutamate => L-Glutamine. ATP + L-Glutamate + Ammonia <=> ADP + Orthophosphate + L-Glutamine (R00253, EC 6.3.1.2). Catalysed by glutamine synthetase: glnA (BN424_2037).
* Glycine <=> L-Serine. 5,10-Methylenetetrahydrofolate + Glycine + H2O <=> Tetrahydrofolate + L-Serine (R00945, EC 2.1.2.1). Catalysed by glycine hydroxymethyltransferase: glyA (BN424_785).
* L-Serine => Pyruvate. L-Serine <=> Pyruvate + Ammonia (R00220, EC 4.3.1.17, 4.3.1.19). Catalysed by L-serine dehydratase: sdaAB (BN424_1468), sdaAA (BN424_1469); threonine dehydratase: ilvA.
* (S)-1-Pyrroline-5-carboxylate => L-Proline. L-Proline + NAD+ <=> (S)-1-Pyrroline-5-carboxylate + NADH + H+ (R01248, EC 1.5.1.2). Catalysed by pyrroline-5-carboxylate reductase: proC.
* O-Phospho-L-serine => L-Cysteine. O-Phospho-L-serine + Hydrogen sulfide <=> L-Cysteine + Orthophosphate (R07274, EC 2.5.1.47). Catalysed by cysteine synthase: cysK, mccA.
* L-Leucine <=> 4-Methyl-2-oxopentanoate. L-Leucine + 2-Oxoglutarate <=> 4-Methyl-2-oxopentanoate + L-Glutamate (R01090, EC 2.6.1.42). Catalysed by branched-chain amino acid aminotransferase: ilvE.

Name of this pathway: Biosynthesis of amino acids - Carnobacterium maltaromaticum
KEGG pathway cml01230
Class: Pathway map

[Modules complete in this genome]
* Valine/isoleucine biosynthesis, pyruvate => valine / 2-oxobutanoate => isoleucine (M00019)
* Cysteine biosynthesis, serine => cysteine (M00021)
* Tryptophan biosynthesis, chorismate => tryptophan (M00023)
* Ornithine biosynthesis, glutamate => ornithine (M00028)
* Citrate cycle, first carbon oxidation, oxaloacetate => 2-oxoglutarate (M00010)
* Glycolysis, core module involving three-carbon compounds (M00002)
* PRPP biosynthesis, ribose-5P => PRPP (M00005)
* Lysine biosynthesis, acetyl-DAP pathway, aspartate => lysine (M00525)
* Pentose phosphate pathway, non-oxidative phase, fructose-6P => ribose-5P (M00007)
* Proline biosynthesis, glutamate => proline (M00015)
* Threonine biosynthesis, aspartate => homoserine => threonine (M00018)
* Isoleucine biosynthesis, threonine => 2-oxobutanoate => isoleucine (M00570)
* Leucine biosynthesis, 2-oxoisovalerate => 2-oxoisocaproate (M00432)
* Arginine biosynthesis, ornithine => arginine (M00844)
